Microbial metabolism in diverse environments - Yersinia pseudotuberculosis IP 32953 (serotype 1) (part 2 of 2)
KEGG pathway ypo01120
Organism: Yersinia pseudotuberculosis IP 32953 (serotype 1) (Prokaryotes > Bacteria > Enterobacteria > Yersinia)
The steps and any description are KEGG's general ones. This genome's genes are matched to them by orthology.

[Further reactions]
Precorrin 2 <=> Sirohydrochlorin. Precorrin 2 + NAD+ <=> Sirohydrochlorin + NADH + H+ (R03947, EC 1.3.1.76). Catalysed by uroporphyrin-III C-methyltransferase / precorrin-2 dehydrogenase / sirohydrochlorin ferrochelatase: cobA, cysG.
Isocitrate <=> Glyoxylate. Isocitrate <=> Succinate + Glyoxylate (R00479, EC 4.1.3.1). Catalysed by isocitrate/methylisocitrate lyase: aceA (BZ17_2941).
3-Phospho-D-glycerate <=> 3-Phosphonooxypyruvate. 3-Phospho-D-glycerate + NAD+ <=> 3-Phosphonooxypyruvate + NADH + H+ (R01513, EC 1.1.1.95). Catalysed by D-3-phosphoglycerate dehydrogenase / 2-oxoglutarate reductase: BZ17_1201, serA (BZ17_3422).
Glycerone phosphate <=> Methylglyoxal. Glycerone phosphate <=> Methylglyoxal + Orthophosphate (R01016, EC 4.2.3.3). Catalysed by methylglyoxal synthase: mgsA (BZ17_1059).
D-Ribose 5-phosphate <=> 5-Phospho-alpha-D-ribose 1-diphosphate. ATP + D-Ribose 5-phosphate <=> AMP + 5-Phospho-alpha-D-ribose 1-diphosphate (R01049, EC 2.7.6.1). Catalysed by ribose-phosphate pyrophosphokinase: prs (BZ17_466).
L-Lysine <=> N6-Hydroxy-L-lysine. L-Lysine + Oxygen + NADPH + H+ <=> N6-Hydroxy-L-lysine + NADP+ + H2O (R00448, EC 1.14.13.59). Catalysed by lysine N6-hydroxylase: iucD (BZ17_3344).
N6-Hydroxy-L-lysine <=> N6-Acetyl-N6-hydroxy-L-lysine. Acetyl-CoA + N6-Hydroxy-L-lysine <=> CoA + N6-Acetyl-N6-hydroxy-L-lysine (R03168, EC 2.3.1.102). Catalysed by acetyl CoA:N6-hydroxylysine acetyl transferase: BZ17_3346.
N6-Acetyl-N6-hydroxy-L-lysine <=> N2-Citryl-N6-acetyl-N6-hydroxy-L-lysine. Citrate + N6-Acetyl-N6-hydroxy-L-lysine + ATP <=> N2-Citryl-N6-acetyl-N6-hydroxy-L-lysine + AMP + Diphosphate (R10090, EC 6.3.2.38). Catalysed by N2-citryl-N6-acetyl-N6-hydroxylysine synthase: BZ17_3347.
N2-Citryl-N6-acetyl-N6-hydroxy-L-lysine <=> Aerobactin. N2-Citryl-N6-acetyl-N6-hydroxy-L-lysine + N6-Acetyl-N6-hydroxy-L-lysine + ATP <=> Aerobactin + AMP + Diphosphate (R10091, EC 6.3.2.39). Catalysed by aerobactin synthase: BZ17_3345.
L-Serine <=> O-Acetyl-L-serine. L-Serine + Acetyl-CoA <=> O-Acetyl-L-serine + CoA (R00586, EC 2.3.1.30). Catalysed by serine O-acetyltransferase: cysE (BZ17_2530).
Hydrogen sulfide + O-Acetyl-L-serine <=> Acetate + L-Cysteine. O-Acetyl-L-serine + Hydrogen sulfide <=> L-Cysteine + Acetate (R00897, EC 2.5.1.47). Catalysed by cysteine synthase: BZ17_1578, cysK (BZ17_3916).
L-Serine <=> 5,10-Methylenetetrahydromethanopterin. L-Serine + 5,6,7,8-Tetrahydromethanopterin <=> 5,10-Methylenetetrahydromethanopterin + Glycine + H2O (R09099, EC 2.1.2.1). Catalysed by glycine hydroxymethyltransferase: BZ17_3763.
2-Phospho-D-glycerate <=> 3-Phospho-D-glycerate (R01518, EC 5.4.2.11, 5.4.2.12). Catalysed by 2,3-bisphosphoglycerate-dependent phosphoglycerate mutase: gpmA (BZ17_1363); 2,3-bisphosphoglycerate-independent phosphoglycerate mutase: gpmI (BZ17_2535); 2,3-bisphosphoglycerate-dependent phosphoglycerate mutase: BZ17_1960.
alpha-D-Glucose 6-phosphate <=> beta-D-Fructose 6-phosphate (R02740, EC 5.3.1.9). Catalysed by glucose-6-phosphate isomerase: pgi.
4-Hydroxybenzoate <=> Phenol. 4-Hydroxybenzoate <=> Phenol + CO2 (R01238, EC 4.1.1.61). Catalysed by flavin prenyltransferase: BZ17_4028.
Formate <=> CO2. Formate + NAD+ <=> H+ + CO2 + NADH (R00519, EC 1.17.1.9). Catalysed by formate dehydrogenase major subunit: fdnG (BZ17_2652), BZ17_2653; formate dehydrogenase iron-sulfur subunit: fdxH (BZ17_2651); formate dehydrogenase subunit gamma: BZ17_2650.
S-(Hydroxymethyl)glutathione <=> S-Formylglutathione. S-(Hydroxymethyl)glutathione + NAD+ <=> S-Formylglutathione + NADH + H+ (R06983, EC 1.1.1.284). Catalysed by S-(hydroxymethyl)glutathione dehydrogenase / alcohol dehydrogenase: BZ17_998.
S-Formylglutathione <=> Formate. S-Formylglutathione + H2O <=> Formate + Glutathione (R00527, EC 3.1.2.12). Catalysed by S-formylglutathione hydrolase: fghA (BZ17_999).
Formaldehyde <=> 5,10-Methylenetetrahydromethanopterin. 5,6,7,8-Tetrahydromethanopterin + Formaldehyde <=> 5,10-Methylenetetrahydromethanopterin + H2O (R08058, EC 4.2.1.147). Catalysed by 5,6,7,8-tetrahydromethanopterin hydro-lyase: fae (BZ17_4134).
D-Gluconic acid <=> 6-Phospho-D-gluconate. ATP + D-Gluconic acid <=> ADP + 6-Phospho-D-gluconate (R01737, EC 2.7.1.12). Catalysed by gluconokinase: BZ17_2788, BZ17_4066.
D-Gluconic acid <=> 2-Keto-D-gluconic acid. D-Gluconic acid + NADP+ <=> 2-Keto-D-gluconic acid + NADPH + H+ (R01739, EC 1.1.1.215). Catalysed by glyoxylate/hydroxypyruvate/2-ketogluconate reductase: BZ17_2671.
2-Dehydro-3-deoxy-D-gluconate <=> (4S)-4,6-Dihydroxy-2,5-dioxohexanoate. 2-Dehydro-3-deoxy-D-gluconate + NAD+ <=> (4S)-4,6-Dihydroxy-2,5-dioxohexanoate + NADH + H+ (R01542, EC 1.1.1.127). Catalysed by 2-dehydro-3-deoxy-D-gluconate 5-dehydrogenase: kduD (BZ17_3535), kduD (BZ17_99).
L-Aspartate 4-semialdehyde <=> (2S,4S)-4-Hydroxy-2,3,4,5-tetrahydrodipicolinate. L-Aspartate 4-semialdehyde + Pyruvate <=> (2S,4S)-4-Hydroxy-2,3,4,5-tetrahydrodipicolinate + H2O (R10147, EC 4.3.3.7). Catalysed by 4-hydroxy-tetrahydrodipicolinate synthase: dapA (BZ17_3847).
L-2,4-Diaminobutanoate <=> 1,3-Diaminopropane. L-2,4-Diaminobutanoate <=> 1,3-Diaminopropane + CO2 (R07650, EC 4.1.1.86). Catalysed by L-2,4-diaminobutyrate decarboxylase: BZ17_974.
2-Oxohept-3-enedioate <=> 2,4-Dihydroxyhept-2-enedioate. 2-Oxohept-3-enedioate + H2O <=> 2,4-Dihydroxyhept-2-enedioate (R04132, EC 4.2.1.-). Catalysed by 2-oxo-hept-3-ene-1,7-dioate hydratase: hpaH (BZ17_860).
3-Hydroxypimeloyl-CoA <=> 3-Oxopimeloyl-CoA. 3-Hydroxypimeloyl-CoA + NAD+ <=> 3-Oxopimeloyl-CoA + NADH + H+ (R05305, EC 1.1.1.35). Catalysed by 3-hydroxyacyl-CoA dehydrogenase / enoyl-CoA hydratase / 3-hydroxybutyryl-CoA epimerase: fadJ; 3-hydroxyacyl-CoA dehydrogenase / enoyl-CoA hydratase / 3-hydroxybutyryl-CoA epimerase / enoyl-CoA isomerase: fadB.
3-Oxopimeloyl-CoA <=> Glutaryl-CoA. 3-Oxopimeloyl-CoA + CoA <=> Glutaryl-CoA + Acetyl-CoA (R05586, EC 2.3.1.16). Catalysed by acetyl-CoA acyltransferase: fadA, fadI.
(S)-Allantoin <=> Allantoate. (S)-Allantoin + H2O <=> Allantoate (R02425, EC 3.5.2.5). Catalysed by allantoinase: BZ17_3665.
Urea <=> HCO3- + Ammonia. Urea + 2 H2O <=> HCO3- + 2 Ammonia (R13420, EC 3.5.1.5). Catalysed by urease subunit alpha: ureC (BZ17_3686); urease subunit beta: ureB (BZ17_3685); urease subunit gamma: ureA (BZ17_3684).
Ammonia <=> L-Glutamine. ATP + L-Glutamate + Ammonia <=> ADP + Orthophosphate + L-Glutamine (R00253, EC 6.3.1.2). Catalysed by glutamine synthetase: glnA (BZ17_2571).
Allantoate <=> (S)-Ureidoglycine. Allantoate + H2O <=> (S)-Ureidoglycine + Ammonia + CO2 (R02423, EC 3.5.3.9). Catalysed by allantoate deiminase: BZ17_1675.
Dimethyl sulfide <=> Dimethyl sulfoxide. Dimethyl sulfide + Menaquinone + H2O <=> Dimethyl sulfoxide + Menaquinol (R09501, EC 1.8.5.3). Catalysed by anaerobic dimethyl sulfoxide reductase subunit A: dmsA (BZ17_1751), BZ17_3949; anaerobic dimethyl sulfoxide reductase subunit B: dmsB (BZ17_1750), dmsB (BZ17_3948); anaerobic dimethyl sulfoxide reductase subunit C: BZ17_1749, BZ17_3947.
3'-Phosphoadenylyl sulfate <=> Adenylyl sulfate. 3'-Phosphoadenylyl sulfate + H2O <=> Adenylyl sulfate + Orthophosphate (R00508, EC 3.1.3.7). Catalysed by 3'(2'), 5'-bisphosphate nucleotidase: cysQ (BZ17_2118).
O-Succinyl-L-homoserine + Hydrogen sulfide <=> L-Homocysteine + Succinate (R01288, EC 2.5.1.48). Catalysed by cystathionine gamma-synthase: metB (BZ17_2491).
Thiosulfate <=> Sulfite. Thiosulfate + Cyanide ion <=> Sulfite + Thiocyanate (R01931, EC 2.8.1.1). Catalysed by thiosulfate/3-mercaptopyruvate sulfurtransferase: BZ17_1291; thiosulfate sulfurtransferase: glpE (BZ17_2808).
Parapyruvate <=> Pyruvate. Parapyruvate <=> 2 Pyruvate (R00008, EC 4.1.3.17). Catalysed by 4-hydroxy-4-methyl-2-oxoglutarate aldolase: ligK (BZ17_2517).
D-Glucose 1-phosphate <=> UDP-glucose. UTP + D-Glucose 1-phosphate <=> Diphosphate + UDP-glucose (R00289, EC 2.7.7.9). Catalysed by UTP--glucose-1-phosphate uridylyltransferase: galU (BZ17_963), galU (BZ17_964).
UDP-glucose <=> UDP-glucuronate. UDP-glucose + H2O + 2 NAD+ <=> UDP-glucuronate + 2 NADH + 2 H+ (R00286, EC 1.1.1.22). Catalysed by UDPglucose 6-dehydrogenase: BZ17_362.
4-Carboxy-4-hydroxy-2-oxoadipate <=> Pyruvate + Oxaloacetate. 4-Carboxy-4-hydroxy-2-oxoadipate <=> Oxaloacetate + Pyruvate (R00350, EC 4.1.3.17). Catalysed by 4-hydroxy-4-methyl-2-oxoglutarate aldolase: ligK.
O-Phospho-L-serine <=> L-Serine. O-Phospho-L-serine + H2O <=> L-Serine + Orthophosphate (R00582, EC 3.1.3.3). Catalysed by phosphoserine phosphatase: serB (BZ17_1973).
(R)-Lactate <=> Pyruvate. (R)-Lactate + NAD+ <=> Pyruvate + NADH + H+ (R00704, EC 1.1.1.28). Catalysed by D-lactate dehydrogenase (quinone): BZ17_1308; D-lactate dehydrogenase: ldhA (BZ17_214).
Ethanol <=> Acetaldehyde. Ethanol + NAD+ <=> Acetaldehyde + NADH + H+ (R00754, EC 1.1.1.1). Catalysed by S-(hydroxymethyl)glutathione dehydrogenase / alcohol dehydrogenase: BZ17_998; acetaldehyde dehydrogenase / alcohol dehydrogenase: adhE; alcohol dehydrogenase: fucO (BZ17_2188).
D-Fructose 1-phosphate <=> Glycerone phosphate. D-Fructose 1-phosphate <=> Glycerone phosphate + D-Glyceraldehyde (R02568, EC 4.1.2.13). Catalysed by fructose-bisphosphate aldolase, class II: BZ17_2782, fbaA.
D-Glucose 1-phosphate <=> alpha-D-Glucose. D-Glucose 1-phosphate + H2O <=> alpha-D-Glucose + Orthophosphate (R00947, EC 3.1.3.10). Catalysed by glucose-1-phosphatase: BZ17_2569.
alpha-D-Glucose <=> beta-D-Glucose (R01602, EC 5.1.3.3). Catalysed by aldose 1-epimerase: galM (BZ17_1361).
beta-D-Glucose <=> beta-D-Glucose 6-phosphate. ATP + beta-D-Glucose <=> ADP + beta-D-Glucose 6-phosphate (R01600, EC 2.7.1.2). Catalysed by glucokinase: glk (BZ17_3937).
alpha-D-Glucose <=> alpha-D-Glucose 6-phosphate. ATP + alpha-D-Glucose <=> ADP + alpha-D-Glucose 6-phosphate (R01786, EC 2.7.1.2). Catalysed by glucokinase: glk.
D-Glucose 1-phosphate <=> alpha-D-Glucose 6-phosphate (R00959, EC 5.4.2.2). Catalysed by phosphoglucomutase: pgm (BZ17_3705).
Butanal <=> Butanoyl-CoA. Butanal + CoA + NAD+ <=> Butanoyl-CoA + NADH + H+ (R01172, EC 1.2.1.10). Catalysed by acetaldehyde dehydrogenase / alcohol dehydrogenase: adhE.
Butanoyl-CoA <=> Crotonoyl-CoA. Butanoyl-CoA + NAD+ <=> Crotonoyl-CoA + NADH + H+ (R01171, EC 1.3.1.44). Catalysed by enoyl-[acyl-carrier protein] reductase / trans-2-enoyl-CoA reductase (NAD+): BZ17_2626.
myo-Inositol <=> 2,4,6/3,5-Pentahydroxycyclohexanone. myo-Inositol + NAD+ <=> 2,4,6/3,5-Pentahydroxycyclohexanone + NADH + H+ (R01183, EC 1.1.1.18). Catalysed by myo-inositol 2-dehydrogenase / D-chiro-inositol 1-dehydrogenase: iolG (BZ17_1470).
2,4,6/3,5-Pentahydroxycyclohexanone <=> 3D-3,5/4-Trihydroxycyclohexane-1,2-dione. 2,4,6/3,5-Pentahydroxycyclohexanone <=> 3D-3,5/4-Trihydroxycyclohexane-1,2-dione + H2O (R02782, EC 4.2.1.44). Catalysed by inosose dehydratase: iolE (BZ17_1464).
3D-3,5/4-Trihydroxycyclohexane-1,2-dione <=> 5-Deoxy-D-glucuronate. 3D-3,5/4-Trihydroxycyclohexane-1,2-dione + H2O <=> 5-Deoxy-D-glucuronate (R08603, EC 3.7.1.22). Catalysed by 3D-(3,5/4)-trihydroxycyclohexane-1,2-dione acylhydrolase (decyclizing): iolD (BZ17_1471).
5-Deoxy-D-glucuronate <=> 2-Deoxy-5-keto-D-gluconic acid (R08503, EC 5.3.1.30). Catalysed by 5-deoxy-glucuronate isomerase: iolB (BZ17_1463).
2-Deoxy-5-keto-D-gluconic acid <=> 2-Deoxy-5-keto-D-gluconic acid 6-phosphate. 2-Deoxy-5-keto-D-gluconic acid + ATP <=> 2-Deoxy-5-keto-D-gluconic acid 6-phosphate + ADP (R05661, EC 2.7.1.92). Catalysed by 5-dehydro-2-deoxygluconokinase: iolC (BZ17_1465).
Benzoyl phosphate <=> Benzoate. Benzoyl phosphate + H2O <=> Benzoate + Orthophosphate (R01421, EC 3.6.1.7). Catalysed by acylphosphatase: yccX (BZ17_1054).
D-Glucuronate <=> D-Fructuronate (R01482, EC 5.3.1.12). Catalysed by glucuronate isomerase: BZ17_3124.
Pyridoxamine <=> Pyridoxal. Pyridoxamine + H2O + Oxygen <=> Pyridoxal + Ammonia + Hydrogen peroxide (R01710, EC 1.4.3.5). Catalysed by pyridoxamine 5'-phosphate oxidase: pdxH (BZ17_176).
Pyridoxine <=> Pyridoxal. Pyridoxine + Oxygen <=> Pyridoxal + Hydrogen peroxide (R01711, EC 1.4.3.5). Catalysed by pyridoxamine 5'-phosphate oxidase: pdxH.
L-Homoserine <=> O-Phospho-L-homoserine. ATP + L-Homoserine <=> ADP + O-Phospho-L-homoserine (R01771, EC 2.7.1.39). Catalysed by homoserine kinase: thrB (BZ17_1954).
O-Phospho-L-homoserine <=> L-Threonine. O-Phospho-L-homoserine + H2O <=> L-Threonine + Orthophosphate (R01466, EC 4.2.3.1). Catalysed by threonine synthase: thrC (BZ17_1953).
L-Threonine <=> Glycine. L-Threonine <=> Glycine + Acetaldehyde (R00751, EC 4.1.2.48). Catalysed by threonine aldolase: ltaE (BZ17_1136).
L-Homoserine <=> L-Aspartate 4-semialdehyde. L-Homoserine + NAD+ <=> L-Aspartate 4-semialdehyde + NADH + H+ (R01773, EC 1.1.1.3). Catalysed by bifunctional aspartokinase / homoserine dehydrogenase 1: BZ17_1955; bifunctional aspartokinase / homoserine dehydrogenase 2: BZ17_2490.
L-Homoserine <=> L-Aspartate 4-semialdehyde. L-Homoserine + NADP+ <=> L-Aspartate 4-semialdehyde + NADPH + H+ (R01775, EC 1.1.1.3). Catalysed by bifunctional aspartokinase / homoserine dehydrogenase 1: BZ17_1955; bifunctional aspartokinase / homoserine dehydrogenase 2: BZ17_2490.
L-Homoserine <=> O-Succinyl-L-homoserine. Succinyl-CoA + L-Homoserine <=> CoA + O-Succinyl-L-homoserine (R01777, EC 2.3.1.46). Catalysed by homoserine O-succinyltransferase/O-acetyltransferase: metA (BZ17_2939).
Pectin <=> Pectate. Pectin + n H2O <=> n Methanol + Pectate (R02362, EC 3.1.1.11). Catalysed by pectinesterase: pemA (BZ17_1993).
Pectate <=> 4-(4-Deoxy-alpha-D-gluc-4-enuronosyl)-D-galacturonate. Pectate <=> 4-(4-Deoxy-alpha-D-gluc-4-enuronosyl)-D-galacturonate + Pectate (R02361, EC 4.2.2.2, 4.2.2.9). Catalysed by pectate lyase: pelY (BZ17_2750); pectate disaccharide-lyase: BZ17_98.
4-(4-Deoxy-alpha-D-gluc-4-enuronosyl)-D-galacturonate <=> 5-Dehydro-4-deoxy-D-glucuronate. 4-(4-Deoxy-alpha-D-gluc-4-enuronosyl)-D-galacturonate <=> 2 5-Dehydro-4-deoxy-D-glucuronate (R04382, EC 4.2.2.6). Catalysed by oligogalacturonide lyase: ogl (BZ17_88).
L-Rhamnose <=> L-Rhamnulose (R02437, EC 5.3.1.14). Catalysed by L-rhamnose isomerase: rhaA (BZ17_2186).
L-Rhamnulose <=> L-Rhamnulose 1-phosphate. ATP + L-Rhamnulose <=> ADP + L-Rhamnulose 1-phosphate (R03014, EC 2.7.1.5). Catalysed by rhamnulokinase: rhaB (BZ17_2185).
L-Rhamnulose 1-phosphate <=> (S)-Lactaldehyde + Glycerone phosphate. L-Rhamnulose 1-phosphate <=> Glycerone phosphate + (S)-Lactaldehyde (R02263, EC 4.1.2.19). Catalysed by rhamnulose-1-phosphate aldolase: rhaD (BZ17_2187).
2,4-Diketo-3-deoxy-L-fuconate <=> (S)-Lactate. 2,4-Diketo-3-deoxy-L-fuconate + H2O <=> (S)-Lactate + Pyruvate (R10691, EC 3.7.1.26). Catalysed by 2,4-didehydro-3-deoxy-L-rhamnonate hydrolase: BZ17_937.
D-Mannonate <=> D-Fructuronate. D-Mannonate + NAD+ <=> D-Fructuronate + NADH + H+ (R02454, EC 1.1.1.57). Catalysed by fructuronate reductase: BZ17_1207.
4-Hydroxyphenylacetate <=> 3,4-Dihydroxyphenylacetate. 4-Hydroxyphenylacetate + Oxygen + NADH + H+ <=> 3,4-Dihydroxyphenylacetate + NAD+ + H2O (R02698, EC 1.14.14.9). Catalysed by 4-hydroxyphenylacetate 3-monooxygenase: hpaB (BZ17_857); flavin reductase (NADH): hpaC (BZ17_856).
N-Succinyl-LL-2,6-diaminoheptanedioate <=> LL-2,6-Diaminoheptanedioate. N-Succinyl-LL-2,6-diaminoheptanedioate + H2O <=> Succinate + LL-2,6-Diaminoheptanedioate (R02734, EC 3.5.1.18). Catalysed by succinyl-diaminopimelate desuccinylase: dapE (BZ17_3855).
LL-2,6-Diaminoheptanedioate <=> meso-2,6-Diaminoheptanedioate (R02735, EC 5.1.1.7). Catalysed by diaminopimelate epimerase: dapF (BZ17_2393).
meso-2,6-Diaminoheptanedioate <=> L-Lysine. meso-2,6-Diaminoheptanedioate <=> L-Lysine + CO2 (R00451, EC 4.1.1.20). Catalysed by diaminopimelate decarboxylase: lysA (BZ17_3573), BZ17_582.
Oxamate + Carbamoyl phosphate <=> Oxalureate. Carbamoyl phosphate + Oxamate <=> Orthophosphate + Oxalureate (R02937, EC 2.1.3.5). Catalysed by oxamate carbamoyltransferase: BZ17_1683.
D-Fructose <=> D-Fructose 1-phosphate. Protein N(pi)-phospho-L-histidine + D-Fructose <=> Protein histidine + D-Fructose 1-phosphate (R03232, EC 2.7.1.202). Catalysed by fructose PTS system EIIBC or EIIC component: BZ17_1190.
2-Carboxy-2,5-dihydro-5-oxofuran-2-acetate <=> 2-Oxo-2,3-dihydrofuran-5-acetate. 2-Carboxy-2,5-dihydro-5-oxofuran-2-acetate <=> 2-Oxo-2,3-dihydrofuran-5-acetate + CO2 (R03470, EC 4.1.1.44). Catalysed by 4-carboxymuconolactone decarboxylase: BZ17_3019, BZ17_476.
D-Allose 6-phosphate <=> D-Allulose 6-phosphate (R09030, EC 5.3.1.6). Catalysed by ribose 5-phosphate isomerase B: rpiB.
7-Methyl-3-oxo-6-octenoyl-CoA <=> 5-Methylhex-4-enoyl-CoA + Acetyl-CoA. 7-Methyl-3-oxo-6-octenoyl-CoA + CoA <=> 5-Methylhex-4-enoyl-CoA + Acetyl-CoA (R08091, EC 2.3.1.16). Catalysed by acetyl-CoA acyltransferase: fadA, fadI.
(2E)-5-Methylhexa-2,4-dienoyl-CoA <=> 3-Hydroxy-5-methylhex-4-enoyl-CoA. (2E)-5-Methylhexa-2,4-dienoyl-CoA + H2O <=> 3-Hydroxy-5-methylhex-4-enoyl-CoA (R08093, EC 4.2.1.17). Catalysed by 3-hydroxyacyl-CoA dehydrogenase / enoyl-CoA hydratase / 3-hydroxybutyryl-CoA epimerase: fadJ; 3-hydroxyacyl-CoA dehydrogenase / enoyl-CoA hydratase / 3-hydroxybutyryl-CoA epimerase / enoyl-CoA isomerase: fadB.
3-Hydroxy-5-methylhex-4-enoyl-CoA <=> 5-Methyl-3-oxo-4-hexenoyl-CoA. 3-Hydroxy-5-methylhex-4-enoyl-CoA + NAD+ <=> 5-Methyl-3-oxo-4-hexenoyl-CoA + NADH + H+ (R08094, EC 1.1.1.35). Catalysed by 3-hydroxyacyl-CoA dehydrogenase / enoyl-CoA hydratase / 3-hydroxybutyryl-CoA epimerase: fadJ; 3-hydroxyacyl-CoA dehydrogenase / enoyl-CoA hydratase / 3-hydroxybutyryl-CoA epimerase / enoyl-CoA isomerase: fadB.
5-Methyl-3-oxo-4-hexenoyl-CoA <=> 3-Methylcrotonyl-CoA. 5-Methyl-3-oxo-4-hexenoyl-CoA + CoA <=> 3-Methylcrotonyl-CoA + Acetyl-CoA (R08095, EC 2.3.1.16). Catalysed by acetyl-CoA acyltransferase: fadA, fadI.
O-Phospho-L-serine <=> 3-Phosphonooxypyruvate. O-Phospho-L-serine + 2-Oxoglutarate <=> 3-Phosphonooxypyruvate + L-Glutamate (R04173, EC 2.6.1.52). Catalysed by phosphoserine aminotransferase: serC (BZ17_1104).
2,3,4,5-Tetrahydrodipicolinate <=> (2S,4S)-4-Hydroxy-2,3,4,5-tetrahydrodipicolinate. 2,3,4,5-Tetrahydrodipicolinate + NAD+ + H2O <=> (2S,4S)-4-Hydroxy-2,3,4,5-tetrahydrodipicolinate + NADH + H+ (R04198, EC 1.17.1.8). Catalysed by 4-hydroxy-tetrahydrodipicolinate reductase: dapB (BZ17_1934).
2,3,4,5-Tetrahydrodipicolinate <=> (2S,4S)-4-Hydroxy-2,3,4,5-tetrahydrodipicolinate. 2,3,4,5-Tetrahydrodipicolinate + NADP+ + H2O <=> (2S,4S)-4-Hydroxy-2,3,4,5-tetrahydrodipicolinate + NADPH + H+ (R04199, EC 1.17.1.8). Catalysed by 4-hydroxy-tetrahydrodipicolinate reductase: dapB.
Protoanemonin <=> cis-Acetylacrylate. Protoanemonin + H2O <=> cis-Acetylacrylate (R05510, EC 3.1.1.45). Catalysed by carboxymethylenebutenolidase: BZ17_2334.
2,3,4,5-Tetrahydrodipicolinate <=> N-Succinyl-2-L-amino-6-oxoheptanedioate. Succinyl-CoA + 2,3,4,5-Tetrahydrodipicolinate + H2O <=> CoA + N-Succinyl-2-L-amino-6-oxoheptanedioate (R04365, EC 2.3.1.117). Catalysed by 2,3,4,5-tetrahydropyridine-2,6-dicarboxylate N-succinyltransferase: dapD (BZ17_3615).
N-Succinyl-LL-2,6-diaminoheptanedioate <=> N-Succinyl-2-L-amino-6-oxoheptanedioate. N-Succinyl-LL-2,6-diaminoheptanedioate + 2-Oxoglutarate <=> N-Succinyl-2-L-amino-6-oxoheptanedioate + L-Glutamate (R04475, EC 2.6.1.17). Catalysed by acetylornithine/N-succinyldiaminopimelate aminotransferase: astC (BZ17_2856).
cis-4-Carboxymethylenebut-2-en-4-olide <=> 2-Maleylacetate. cis-4-Carboxymethylenebut-2-en-4-olide + H2O <=> 2-Maleylacetate (R03893, EC 3.1.1.45). Catalysed by carboxymethylenebutenolidase: BZ17_2334.
trans-3-Chloro-2-propene-1-ol <=> trans-3-Chloroallyl aldehyde. trans-3-Chloro-2-propene-1-ol + NAD+ <=> trans-3-Chloroallyl aldehyde + NADH + H+ (R05233, EC 1.1.1.1). Catalysed by S-(hydroxymethyl)glutathione dehydrogenase / alcohol dehydrogenase: BZ17_998; acetaldehyde dehydrogenase / alcohol dehydrogenase: adhE; alcohol dehydrogenase: fucO.
cis-3-Chloro-2-propene-1-ol <=> cis-3-Chloroallyl aldehyde. cis-3-Chloro-2-propene-1-ol + NAD+ <=> cis-3-Chloroallyl aldehyde + NADH + H+ (R05234, EC 1.1.1.1). Catalysed by S-(hydroxymethyl)glutathione dehydrogenase / alcohol dehydrogenase: BZ17_998; acetaldehyde dehydrogenase / alcohol dehydrogenase: adhE; alcohol dehydrogenase: fucO.
Benzoylacetyl-CoA <=> Benzoyl-CoA. Benzoylacetyl-CoA + CoA <=> Benzoyl-CoA + Acetyl-CoA (R05506, EC 2.3.1.16). Catalysed by acetyl-CoA acyltransferase: fadA, fadI.
cis-2-Chloro-4-carboxymethylenebut-2-en-1,4-olide <=> 2-Chloromaleylacetate. cis-2-Chloro-4-carboxymethylenebut-2-en-1,4-olide + H2O <=> 2-Chloromaleylacetate (R05511, EC 3.1.1.45). Catalysed by carboxymethylenebutenolidase: BZ17_2334.
trans-4-Carboxymethylenebut-2-en-4-olide <=> 2-Maleylacetate. trans-4-Carboxymethylenebut-2-en-4-olide + H2O <=> 2-Maleylacetate (R06838, EC 3.1.1.45). Catalysed by carboxymethylenebutenolidase: BZ17_2334.
D-Mannonate <=> 2-Dehydro-3-deoxy-D-gluconate. D-Mannonate <=> 2-Dehydro-3-deoxy-D-gluconate + H2O (R05606, EC 4.2.1.8). Catalysed by mannonate dehydratase: uxuA (BZ17_1206).
2,5-Dichloro-carboxymethylenebut-2-en-4-olide <=> 2,5-Dichloro-4-oxohex-2-enedioate. 2,5-Dichloro-carboxymethylenebut-2-en-4-olide + H2O <=> 2,5-Dichloro-4-oxohex-2-enedioate (R06835, EC 3.1.1.45). Catalysed by carboxymethylenebutenolidase: BZ17_2334.
1-Hydroxymethylnaphthalene <=> 1-Naphthaldehyde. 1-Hydroxymethylnaphthalene + NAD+ <=> 1-Naphthaldehyde + NADH + H+ (R06917, EC 1.1.1.1). Catalysed by S-(hydroxymethyl)glutathione dehydrogenase / alcohol dehydrogenase: BZ17_998; acetaldehyde dehydrogenase / alcohol dehydrogenase: adhE; alcohol dehydrogenase: fucO.
(2-Naphthyl)methanol <=> 2-Naphthaldehyde. (2-Naphthyl)methanol + NAD+ <=> 2-Naphthaldehyde + NADH + H+ (R06927, EC 1.1.1.1). Catalysed by S-(hydroxymethyl)glutathione dehydrogenase / alcohol dehydrogenase: BZ17_998; acetaldehyde dehydrogenase / alcohol dehydrogenase: adhE; alcohol dehydrogenase: fucO.
Trinitrotoluene <=> 4-Hydroxylamino-2,6-dinitrotoluene. Trinitrotoluene + 2 NADPH + 2 H+ <=> 4-Hydroxylamino-2,6-dinitrotoluene + 2 NADP+ + H2O (R08014, EC 1.-.-.-). Catalysed by N-ethylmaleimide reductase: BZ17_1321, BZ17_167.
Trinitrotoluene <=> 4-Hydroxylamino-2,6-dinitrotoluene. Trinitrotoluene + 2 NADH + 2 H+ <=> 4-Hydroxylamino-2,6-dinitrotoluene + 2 NAD+ + H2O (R08017, EC 1.-.-.-). Catalysed by N-ethylmaleimide reductase: BZ17_1321, BZ17_167.
Trinitrotoluene <=> 2-Hydroxylamino-4,6-dinitrotoluene. Trinitrotoluene + 2 NADH + 2 H+ <=> 2-Hydroxylamino-4,6-dinitrotoluene + 2 NAD+ + H2O (R08042, EC 1.-.-.-). Catalysed by N-ethylmaleimide reductase: BZ17_1321, BZ17_167.
5-Fluoromuconolactone <=> 2-Maleylacetate. 5-Fluoromuconolactone + H2O <=> 2-Maleylacetate + Hydrofluoric acid (R08120, EC 3.1.1.45). Catalysed by carboxymethylenebutenolidase: BZ17_2334.
4-Fluoromuconolactone <=> 2-Maleylacetate. 4-Fluoromuconolactone + H2O <=> 2-Maleylacetate + Hydrofluoric acid (R08121, EC 3.1.1.45). Catalysed by carboxymethylenebutenolidase: BZ17_2334.
L-Fuconate <=> 2-Dehydro-3-deoxy-L-fuconate. L-Fuconate <=> 2-Dehydro-3-deoxy-L-fuconate + H2O (R03688, EC 4.2.1.68). Catalysed by L-fuconate dehydratase: BZ17_936.
2-Dehydro-3-deoxy-L-fuconate <=> 2,4-Diketo-3-deoxy-L-fuconate. 2-Dehydro-3-deoxy-L-fuconate + NAD+ <=> 2,4-Diketo-3-deoxy-L-fuconate + NADH + H+ (R10690, EC 1.1.1.434). Catalysed by 2-dehydro-3-deoxy-L-fuconate 4-dehydrogenase: BZ17_938.
2,3,5-Trichlorodienelactone <=> 2,3,5-Trichloromaleylacetate. 2,3,5-Trichlorodienelactone + H2O <=> 2,3,5-Trichloromaleylacetate (R09136, EC 3.1.1.45). Catalysed by carboxymethylenebutenolidase: BZ17_2334.
3-Chloro-2-methyldienelactone <=> 3-Chloro-2-methylmaleylacetate. 3-Chloro-2-methyldienelactone + H2O <=> 3-Chloro-2-methylmaleylacetate (R09220, EC 3.1.1.45). Catalysed by carboxymethylenebutenolidase: BZ17_2334.
2-Chloro-5-methyl-cis-dienelactone <=> 2-Chloro-5-methylmaleylacetate. 2-Chloro-5-methyl-cis-dienelactone + H2O <=> 2-Chloro-5-methylmaleylacetate (R09222, EC 3.1.1.45). Catalysed by carboxymethylenebutenolidase: BZ17_2334.
1D-chiro-Inositol <=> 1-Keto-D-chiro-inositol. 1D-chiro-Inositol + NAD+ <=> 1-Keto-D-chiro-inositol + NADH + H+ (R09951, EC 1.1.1.369). Catalysed by myo-inositol 2-dehydrogenase / D-chiro-inositol 1-dehydrogenase: iolG.
Methanesulfonic acid <=> Sulfite. Methanesulfonic acid + Reduced FMN + Oxygen <=> FMN + Sulfite + H2O + Formaldehyde (R10206, EC 1.14.14.34, 1.14.14.5). Catalysed by FMN reductase: ssuE (BZ17_2994); alkanesulfonate monooxygenase: ssuD (BZ17_2996).
3,24-Dioxocholest-4-en-26-oyl-CoA <=> 3-Oxochol-4-en-24-oyl-CoA. 3,24-Dioxocholest-4-en-26-oyl-CoA + CoA <=> 3-Oxochol-4-en-24-oyl-CoA + Propanoyl-CoA (R13467, EC 2.3.1.16). Catalysed by acetyl-CoA acyltransferase: fadA, fadI.
3,22-Dioxochol-4-en-24-oyl-CoA <=> 3-Oxopregnene-20-carboxyl-CoA. 3,22-Dioxochol-4-en-24-oyl-CoA + CoA <=> 3-Oxopregnene-20-carboxyl-CoA + Acetyl-CoA (R13471, EC 2.3.1.16). Catalysed by acetyl-CoA acyltransferase: fadA, fadI.
3-[(3aS,4S,5R,7aS)-5-Hydroxy-7a-methyl-1-oxooctahydro-1H-inden-4-yl]-3-oxopropanoyl-CoA <=> (3aS,4S,5R,7aS)-5-Hydroxy-7a-methyl-1-oxooctahydro-1H-indene-4-carboxyl-CoA + Acetyl-CoA. 3-[(3aS,4S,5R,7aS)-5-Hydroxy-7a-methyl-1-oxooctahydro-1H-inden-4-yl]-3-oxopropanoyl-CoA + CoA <=> (3aS,4S,5R,7aS)-5-Hydroxy-7a-methyl-1-oxooctahydro-1H-indene-4-carboxyl-CoA + Acetyl-CoA (R13479, EC 2.3.1.16). Catalysed by acetyl-CoA acyltransferase: fadA, fadI.
9-Carboxy-6-methyl-3,7-dioxononanoyl-CoA <=> 7-Carboxy-4-methyl-5-oxoheptanoyl-CoA. 9-Carboxy-6-methyl-3,7-dioxononanoyl-CoA + CoA <=> 7-Carboxy-4-methyl-5-oxoheptanoyl-CoA + Acetyl-CoA (R13483, EC 2.3.1.16). Catalysed by acetyl-CoA acyltransferase: fadA, fadI.

[Other genes on the map]
kduI (BZ17_100): 4-deoxy-L-threo-5-hexosulose-uronate ketol-isomerase [K01815; EC 5.3.1.17]
fdx (BZ17_3777): ferredoxin, 2Fe-2S type, ISC system [K04755]
BZ17_101: cupin domain protein [K26933; EC 4.2.99.25]

[Modules complete in this genome]
Pentose phosphate pathway (Pentose phosphate cycle) (M00004)
Pentose phosphate pathway, oxidative phase, glucose-6P => ribulose-5P (M00006)
Pentose phosphate pathway, non-oxidative phase, fructose-6P => ribose-5P (M00007)
Entner-Doudoroff pathway, glucose-6P => glyceraldehyde-3P + pyruvate (M00008)
Assimilatory sulfate reduction, sulfate => H2S (M00176)
Homoprotocatechuate degradation, homoprotocatechuate => 2-oxohept-3-enedioate (M00533)
Dissimilatory nitrate reduction, nitrate => ammonia (M00530)
Galacturonate degradation, bacteria, galacturonate => pyruvate + glyceraldehyde-3P (M00631)
Phosphate acetyltransferase-acetate kinase pathway, acetyl-CoA => acetate (M00579)
CAM (Crassulacean acid metabolism), dark (M00168)
